Path2Models BMID000000141141: Monoterpenoid biosynthesis
Organism: Agrobacterium radiobacter (strain K84 / ATCC BAA-868)
2 reactions.
The model assigns no subsystems; reactions are grouped by the KEGG pathway of their KEGG reaction, so a group may be only a fragment of its pathway. Arrows are two-way because the pipeline did not curate directions.

reaction | equation | compartment | EC | gene rule | PMID
geranyl-diphosphate diphosphate-lyase [(3S)-linalool-forming] | Geranyl diphosphate + H2O ⇌ diphosphate(3-) + (S)-linalool | intracellular | 4.2.3.-, 4.2.3.25 | - | -
geranyl-diphosphate diphosphate-lyase [(3R)-linalool-forming] | Geranyl diphosphate + H2O ⇌ diphosphate(3-) + (R)-linalool | intracellular | 4.2.3.26 | - | -